Reactions with no subsystem in an organism or community that the file does not name (part 7 of 8)
Subsystem of KEGGMatrix (TheMEMOLab/SalmonMicrobialGenomeAtlas_SMGA), a genome-scale metabolic model of an organism or community that the file does not name. It holds 1962 reactions.

- Isopiperitenone ⇌ Piperitenone in the cytosol. Isopiperitenone delta8-delta4-isomerase, no gene assigned.
- tRNA guanine + 7-aminomethyl-7-deazaguanine ⇌ gua + tRNA queuine in the cytosol. tRNA-guanine:queuine tRNA-ribosyltransferase, no gene assigned.
- 2 dmpp + Aspulvinone E ⇌ 2 Diphosphate + Aspulvinone H in the cytosol. Dimethylallyl-diphosphate:aspulvinone-E dimethylallyltransferase, no gene assigned.
- H2O + Blasticidin S ⇌ NH3 + Deaminohydroxyblasticidin S in the cytosol. Blasticidin-S aminohydrolase, no gene assigned.
- H2O + Deoxylimonate ⇌ Deoxylimononic acid D-ring-lactone in the cytosol. Deoxylimonate A-ring-lactonohydrolase, no gene assigned.
- H2O + Monoamide of a dicarboxylic acid ⇌ NH3 + Dicarboxylate in the cytosol. Monoamide of a dicarboxylic acid amidohydrolase, no gene assigned.
- H2O + Diketopiperazine ⇌ Glycylglycine C4H8N2O3 in the cytosol. 2,5-Dioxopiperazine amidohydrolase, no gene assigned.
- Plastoquinol-1 + 2 Oxidized plastocyanin ⇌ Plastoquinone-1 + 2 Reduced plastocyanin in the cytosol. Plastoquinol:oxidized-plastocyanin oxidoreductase, no gene assigned.
- 2 Oxidized plastocyanin + Plastoquinol-9 ⇌ 2 Reduced plastocyanin + Plastoquinone A in the cytosol. Plastoquinol:oxidized-plastocyanin oxidoreductase, no gene assigned.
- O2 + D-Camphor + Putidaredoxin ⇌ H2O + (+)-exo-5-Hydroxycamphor + Oxidized putidaredoxin in the cytosol. (+)-Camphor,reduced-putidaredoxin:oxygen oxidoreductase, no gene assigned.
- ATP C10H12N5O13P3 + Volemulose ⇌ ADP C10H12N5O10P2 + Sedoheptulose 1-phosphate in the cytosol. ATP:sedoheptulose 7-phosphate, no gene assigned.
- NADP+ + (2S)-Flavan-4-ol ⇌ H+ + NADPH + (2S)-Flavanone in the cytosol. (2S)-Flavan-4-ol:NADP+ 4-oxidoreductase, no gene assigned.
- GTP C10H12N5O14P3 + (5')ppPur-mRNA ⇌ Diphosphate + G(5')pppR-RNA in the cytosol. GTP:mRNA guanylyltransferase, no gene assigned.
- GDP-D-mannose + Glucomannan ⇌ GDP C10H12N5O11P2 + Glucomannan longer by one mannose unit in the cytosol. GDPmannose:glucomannan 1,4-beta-D-mannosyltransferase, no gene assigned.
- ATP C10H12N5O13P3 + 5'-Dephospho-DNA ⇌ ADP C10H12N5O10P2 + DNA 5'-phosphate in the cytosol. ATP:5'-dephosphopolynucleotide 5'-phosphotransferase, no gene assigned.
- NADP+ + 5beta-Pregnane-11beta,21-diol-3,20-dione ⇌ H+ + NADPH + Corticosterone in the cytosol. 11beta,21-dihydroxy-5beta-pregnane-3,20-dione:NADP+4,5-oxidoreductase, no gene assigned.
- NAD+ + Leukotriene B4 ⇌ H+ + NADH + 12-Keto-LTB4 in the cytosol. rxn02724, no gene assigned.
- NADP+ + Leukotriene B4 ⇌ H+ + NADPH + 12-Keto-LTB4 in the cytosol. rxn02725, no gene assigned.
- NADP+ + UDP-L-rhamnose ⇌ H+ + NADPH + UDP-4-oxo-6-deoxy-D-glucose in the cytosol. rxn02735, no gene assigned.
- UDP-glucosamine ⇌ UDP-galactosamine in the cytosol. UDPglucosamine 4-epimerase, no gene assigned.
- NAD+ + 1,2-Dihydrosantonin ⇌ H+ + NADH + alpha-Santonin in the cytosol. 1,2-dihydrosantonin:NAD+ 1,2-oxidoreductase, no gene assigned.
- NADP+ + 1,2-Dihydrosantonin ⇌ H+ + NADPH + alpha-Santonin in the cytosol. 1,2-dihydrosantonin:NADP+ 1,2-oxidoreductase, no gene assigned.
- NAD+ + 10-Hydroxydecanoate ⇌ H+ + NADH + 10-Oxodecanoate in the cytosol. 10-Hydroxydecanoate:NAD+ 10-oxidoreductase, no gene assigned.
- S-Alkyl-L-cysteine S-oxide ⇌ 2-Aminoacrylate + Alkyl sulfenate in the cytosol. S-Alkyl-L-cysteine S-oxide alkyl-sulfenate-lyase, no gene assigned.
- H2O + Glycyrrhizin ⇌ 1,2-beta-D-Glucuronosyl-D-glucuronate + Enoxolone in the cytosol. Glycyrrhizinate glucuronosylhydrolase, no gene assigned.
- Acetylindoxyl ⇌ Indoxyl in the cytosol. rxn02757, no gene assigned.
- O2 + ascb-L + Peptidylglycine ⇌ H2O + Dehydroascorbate + Peptidyl(2-hydroxyglycine) in the cytosol. Peptidylglycine,ascorbate:oxygen oxidoreductase (2-hydroxylating), no gene assigned.
- NAD+ + Protein dithiol ⇌ H+ + NADH + Protein disulfide in the cytosol. NADH:protein-disulfide oxidoreductase, no gene assigned.
- NADP+ + Protein dithiol ⇌ H+ + NADPH + Protein disulfide in the cytosol. NADPH:protein-disulfide oxidoreductase, no gene assigned.
- GDP-D-mannose + Phosphomannan ⇌ GMP C10H12N5O8P + Phosphomannan mannosephosphate in the cytosol. GDPmannose:phosphomannan mannosephosphotransferase, no gene assigned.
- NADP+ + 3-Methyloxindole ⇌ H+ + NADPH + 3-Methyleneoxindole in the cytosol. 3-methyloxindole:NADP+ oxidoreductase, no gene assigned.
- ATP C10H12N5O13P3 + Hypotaurocyamine ⇌ ADP C10H12N5O10P2 + 2-{[iminio(phosphonatoamino)methyl]amino}ethanesulfinate in the cytosol. ATP:hypotaurocyamine N-phosphotransferase, no gene assigned.
- ATP C10H12N5O13P3 + O-Alkylglycerone ⇌ ADP C10H12N5O10P2 + O-Alkylglycerone phosphate in the cytosol. ATP:O-alkylglycerone phosphotransferase, no gene assigned.
- NAD+ + 2-Butyne-1,4-diol ⇌ H+ + NADH + 4-Hydroxy-2-butynal in the cytosol. 2-Butyne-1,4-diol:NAD+ 1-oxidoreductase, no gene assigned.
- Sinapoyl-CoA + Tartronic acid ⇌ CoA + Sinapoyltartronate in the cytosol. Sinapoyl-CoA:2-hydroxymalonate O-(hydroxycinnamoyl)transferase, no gene assigned.
- H2O + 3-(ADP)-2-phosphoglycerate ⇌ Phosphate + 3-(ADP)-glycerate in the cytosol. 3-(ADP)-2-phosphoglycerate phosphohydrolase, no gene assigned.
- FADH2 + Chenodeoxycholate ⇌ H2O + FAD + Lithocholate in the cytosol. lithocholate:FAD oxidoreductase (7alpha-dehydroxylating), no gene assigned.
- O2 + H+ + NADPH + Lithocholate ⇌ H2O + NADP+ + Murideoxycholic acid in the cytosol. lithocholate,NADPH:oxygen oxidoreductase (6beta-hydroxylating), no gene assigned.
- O2 + H+ + NADPH + Lithocholate ⇌ H2O + NADP+ + Hyodeoxycholate in the cytosol. lithocholate,NADPH:oxygen oxidoreductase(6alpha-hydroxylating), no gene assigned.
- Protein glutamine + Alkylamine ⇌ NH3 + Protein N5-alkylglutamine in the cytosol. Protein-glutamine:amine gamma-glutamyltransferase, no gene assigned.
- Tetradecanoyl-CoA (n-C14:0CoA) + Glycylpeptide ⇌ CoA + N-Tetradecanoylglycylpeptide in the cytosol. Tetradecanoyl-CoA:glycylpeptide N-tetradecanoyltransferase, no gene assigned.
- H2O + [Pyruvate kinase] phosphate ⇌ Phosphate + [Pyruvate kinase] in the cytosol. [Pyruvate kinase] phosphate phosphohydrolase, no gene assigned.
- ATP C10H12N5O13P3 + Isobutyrate ⇌ ADP C10H12N5O10P2 + 2-Methylpropionyl phosphate in the cytosol. ATP:branched-chain-fatty-acid 1-phosphotransferase, no gene assigned.
- Benzyl thiocyanate ⇌ Benzyl isothiocyanate in the cytosol. Benzyl-thiocyanate isomerase, no gene assigned.
- ATP C10H12N5O13P3 + Myosin heavy chain ⇌ ADP C10H12N5O10P2 + Myosin heavy-chain phosphate in the cytosol. ATP:myosin-heavy-chain O-phosphotransferase, no gene assigned.
- O2 + Peptide tryptophan ⇌ Peptide formylkynurenine in the cytosol. Peptide-tryptophan:oxygen 2,3-oxidoreductase (decyclizing), no gene assigned.
- H2O + NAD+ + 2-Acetamidofluorene ⇌ H+ + NADH + N-Hydroxy-2-acetamidofluorene in the cytosol. NADH:N-hydroxy-2-acetamidofluorene N-oxidoreductase, no gene assigned.
- H2O + NADP+ + 2-Acetamidofluorene ⇌ H+ + NADPH + N-Hydroxy-2-acetamidofluorene in the cytosol. NADPH:N-hydroxy-2-acetamidofluorene N-oxidoreductase, no gene assigned.
- L-Glutaminyl-peptide ⇌ NH3 + 5-Oxoprolyl-peptide in the cytosol. L-Glutaminyl-peptide gamma-gluramyltransferase (cyclizing), no gene assigned.
- 2 NADP+ + (+/-)-trans-Acenaphthene-1,2-diol ⇌ 2 H+ + 2 NADPH + Acenaphthoquinone in the cytosol. (+/-)-trans-acenaphthene-1,2-diol:NADP+ oxidoreductase, no gene assigned.
- GDP-D-mannose + tRNA(Asp)-queuosine ⇌ GDP C10H12N5O11P2 + tRNA(Asp)-O-5''-beta-D-mannosylqueuosine in the cytosol. GDPmannose:tRNA(Asp)-quenosine O-5''-beta-D-mannosyltransferase, no gene assigned.
- FAD + 3-Dehydrosphinganine ⇌ FADH2 + 3-Ketosphingosine in the cytosol. rxn02863, no gene assigned.
- NADP+ + 3alpha-Hydroxyglycyrrhetinate ⇌ H+ + NADPH + 3-Oxoglycyrrhetinate in the cytosol. 3alpha-hydroxyglycyrrhetinate:NADP+ 3-oxidoreductase, no gene assigned.
- NADP+ + Ethyl (R)-3-hydroxyhexanoate ⇌ H+ + NADPH + Ethyl butyrylacetate in the cytosol. ethyl-(R)-3-hydroxyhexanoate:NADP+ 3-oxidoreductase, no gene assigned.
- NADP+ + Ethyl (S)-3-hydroxyhexanoate ⇌ H+ + NADPH + Ethyl butyrylacetate in the cytosol. ethyl-(S)-3-hydroxyhexanoate:NADP+ 3-oxidoreductase, no gene assigned.
- H2O + Bz-Arg-p-nitroanilide ⇌ N-Benzoyl-D-arginine + p-Nitroaniline in the cytosol. N-Benzoyl-D-arginine-4-nitroanilide amidohydrolase, no gene assigned.
- p-Nitrophenyl-3-ketovalidamine ⇌ p-Nitroaniline + 5D-(5/6)-5-C-(Hydroxymethyl)-2,6-dihydroxy-2-cyclohexen-1-one in the cytosol. 4-Nitrophenyl-3-ketovalidamine 4-nitroaniline-lyase, no gene assigned.
- Transferrin[Fe(II)]2 ⇌ HC01944 + fe2 in the cytosol. rxn06599, no gene assigned.
- Transferrin[Fe(III)]2 ⇌ fe2 + Apoferritin in the cytosol. rxn06605, no gene assigned.
- 3-Hydroxy-L-glutamate ⇌ CO2 + GABOB in the cytosol. 3-Hydroxy-L-glutamate 1-carboxy-lyase, no gene assigned.
- 2 H2O + 4-Chlorobenzyl cyanide ⇌ NH3 + 4-Chlorophenylacetate in the cytosol. 4-Chlorophenylacetonitrile aminohydrolase, no gene assigned.
- O-Succinylbenzoyl-CoA ⇌ CoA + dhna in the cytosol. O-Succinylbenzoyl-CoA 1,4-dihydroxy-2-naphthoate-lyase, no gene assigned.
- Tetrahydroxypteridine ⇌ Xanthine-8-carboxylate in the cytosol. Tetrahydroxypteridine lyase (isomerizing), no gene assigned.
- H2O + [Glycogen-synthase D] ⇌ Phosphate + [Glycogen-synthase I] in the cytosol. [Glycogen-synthase D] phosphohydrolase, no gene assigned.
- ATP C10H12N5O13P3 + CoA + alpha,omega-Dicarboxylic acid ⇌ Diphosphate + AMP C10H12N5O7P + omega-Carboxyacyl-CoA in the cytosol. alpha(omega)-Dicarboxylic acid:CoA ligase (AMP-forming), no gene assigned.
- (5-L-Glutamyl)-peptide + Amino acid ⇌ Peptide + 5-L-Glutamyl amino acid in the cytosol. (5-Glutamyl)-peptide:amino-acid 5-glutamyltransferase, no gene assigned.
- (5-L-Glutamyl)-peptide + Selenohomocysteine ⇌ Peptide + 5-L-Glutamyl-Se-methylselenocysteine in the cytosol. (5-Glutamyl)-peptide:amino-acid 5-glutamyltransferase, no gene assigned.
- 11-Deoxycorticosterone ⇌ 20-Hydroxy-3-oxopregn-4-en-21-al in the cytosol. 11-Deoxycorticosterone ketol-isomerase, no gene assigned.
- 16alpha-Hydroxyprogesterone ⇌ H2O + 16-Dehydroprogesterone in the cytosol. 16alpha-Hydroxyprogesterone hydro-lyase, no gene assigned.
- H2O + 2-Carboxy-D-arabinitol 1-phosphate ⇌ Phosphate + 2-Carboxy-D-arabinitol in the cytosol. 2-Carboxy-D-arabinitol-1-phosphate 1-phosphohydrolase, no gene assigned.
- NAD+ + (S)-3-(Imidazol-5-yl)lactate ⇌ H+ + NADH + Imidazole pyruvate in the cytosol. (S)-3-(Imidazol-5-yl)lactate:NAD+ oxidoreductase, no gene assigned.
- NADP+ + (S)-3-(Imidazol-5-yl)lactate ⇌ H+ + NADPH + Imidazole pyruvate in the cytosol. (S)-3-(Imidazol-5-yl)lactate:NADP+ oxidoreductase, no gene assigned.
- H2O + Dioctyl phthalate ⇌ 2-Ethylhexyl phthalate + 2-Ethyl-1-hexanol in the cytosol. Bis(2-ethylhexyl)phthalate acylhydrolase, no gene assigned.
- 3-Phospho-D-erythronate ⇌ H2O + Phosphoenol-4-deoxy-3-tetrulosonate in the cytosol. 3-Phospho-D-erythronate hydro-lyase, no gene assigned.
- Protein asparagine + Oligosaccharide-PP-Dol ⇌ Dolichol diphosphate, human liver homolog + Glycoprotein with the oligosaccharide chain attached by N-glycosyl linkage to protein L-asparagine in the cytosol. Dolichyl-diphosphooligosaccharide:protein-L-asparagine, no gene assigned.
- Dehydrodolichol diphosphate, human liver homolog ⇌ Dolichol diphosphate, human liver homolog in the cytosol. R08375, no gene assigned.
- Enzyme N6-(lipoyl)lysine + 3mop ⇌ CO2 + S-(2-Methylbutanoyl)-dihydrolipoamide-E in the cytosol. (S)-3-Methyl-2-oxopentanoate:[dihydrolipoyllysine-residue, no gene assigned.
- Strictosidine ⇌ Indole alkaloid in the cytosol. rxn06622, no gene assigned.
- 2 H+ + 2 NADH + 4-Nitroquinoline 1-oxide ⇌ H2O + 2 NAD+ + 4-Hydroxyaminoquinoline N-oxide in the cytosol. NADH:4-nitroquinoline-N-oxide oxidoreductase, no gene assigned.
- 2 H+ + 2 NADPH + 4-Nitroquinoline 1-oxide ⇌ H2O + 2 NADP+ + 4-Hydroxyaminoquinoline N-oxide in the cytosol. NADPH:4-nitroquinoline-N-oxide oxidoreductase, no gene assigned.
- NAD+ + Propane-1,2-diol 1-phosphate ⇌ H+ + NADH + Acetol phosphate in the cytosol. Propane-1,2-diol-1-phosphate:NAD+ oxidoreductase, no gene assigned.
- H2O + O2 + Peptidyl-L-lysyl-peptide ⇌ NH3 + h2o2 + Peptidyl-allysyl-peptide in the cytosol. Peptidyl-L-lysyl-peptide:oxygen 6-oxidoreductase (deaminating), no gene assigned.
- NADP+ + 7alpha-Hydroxycholesterol ⇌ H+ + NADPH + 7alpha-Hydroxycholest-4-en-3-one in the cytosol. Cholest-5-ene-3beta,7alpha-diol:NAD+ 3-oxidoreductase, no gene assigned.
- ATP C10H12N5O13P3 + Deoxynucleoside phosphate ⇌ ADP C10H12N5O10P2 + Deoxynucleoside diphosphate in the cytosol. ATP:deoxynucleoside-phosphate phosphotransferase, no gene assigned.
- N-Hydroxy-4-acetylaminobiphenyl ⇌ N-Acetoxy-4-aminobiphenyl in the cytosol. N-Hydroxy-4-acetylaminobiphenyl:N-hydroxy-4-aminobiphenyl, no gene assigned.
- Peptidylproline (omega=180) ⇌ Peptidylproline (omega=0) in the cytosol. Peptidylproline cis-trans-isomerase, no gene assigned.
- ATP C10H12N5O13P3 + RNA 3'-terminal-phosphate ⇌ Diphosphate + AMP C10H12N5O7P + RNA terminal-2',3'-cyclic-phosphate in the cytosol. RNA-3'-phosphate:RNA ligase (cyclizing, AMP-forming), no gene assigned.
- ATP C10H12N5O13P3 + [Tyrosine-3-monoxygenase] ⇌ ADP C10H12N5O10P2 + Phospho-[tyrosine-3-monoxygenase] in the cytosol. ATP:[L-tyrosine,tetrahydropteridine:oxygen oxidoreductase, no gene assigned.
- cbp + 3-Hydroxymethyl ceph-3-em-4-carboxylate ⇌ Phosphate + 3-Carbamoyloxymethylcephem in the cytosol. Carbamoyl-phosphate:3-hydroxymethylceph-3-em-4-carboxylate, no gene assigned.
- NAD+ + trans-4-Hydroxycyclohexanecarboxylate ⇌ H+ + NADH + 4-Oxocyclohexanecarboxylate in the cytosol. trans-4-hydroxycyclohexanecarboxylate:NAD+ 4-oxidoreductase, no gene assigned.
- Diphosphate + Microsomal-membrane protein ⇌ Phosphate + O-Phospho-microsomal-membrane protein in the cytosol. Pyrophosphate:microsomal-membrane-protein O-phosphotransferase, no gene assigned.
- H2O + S-Methyl-3-phospho-1-thio-D-glycerate ⇌ Phosphate + S-Methyl-1-thio-D-glycerate in the cytosol. S-Methyl-3-phospho-1-thio-D-glycerate phosphohydrolase, no gene assigned.
- Benzylpenicilloic acid ⇌ H2O + Penicillin G in the cytosol. rxn11599, no gene assigned.
- H2O + Penicillin G ⇌ 6-Aminopenicillanate + pac in the cytosol. Penicillin amidohydrolase, no gene assigned.
- H2O + Phenylacetyl-CoA + Isopenicillin N ⇌ CoA + L-2-Aminoadipate + Penicillin G in the cytosol. Acyl-CoA:isopenicillin N N-acyltransferase, no gene assigned.
- L-2-Aminoadipate ⇌ N2-Acetyl-L-aminoadipate in the cytosol. rxn04656, no gene assigned.
- 4 H2O + CO2 + 3 NADP+ + 5alpha-Cholest-7-en-3beta-ol ⇌ 3 O2 + 3 H+ + 3 NADPH + Methostenol in the cytosol. rxn06655, no gene assigned.
- 4alpha-Methylcholesta-8-en-3beta-ol ⇌ Methostenol in the cytosol. 4alpha-Methylcholesta-8-en-3beta-ol delta7-delta8-isomerase, no gene assigned.
- NAD+ + Androstan-3alpha,17beta-diol ⇌ H+ + NADH + 5alpha-Dihydrotestosterone in the cytosol. Androstan-3alpha,17beta-diol:NAD+ oxidoreductase, no gene assigned.
- NAD+ + Thiomorpholine 3-carboxylate ⇌ H+ + NADH + 3,4-Dehydrothiomorpholine-3-carboxylate in the cytosol. thiomorpholine-3-carboxylate:NAD+ 5,6-oxidoreductase, no gene assigned.
- NADP+ + Thiomorpholine 3-carboxylate ⇌ H+ + NADPH + 3,4-Dehydrothiomorpholine-3-carboxylate in the cytosol. thiomorpholine-3-carboxylate:NADP+ 5,6-oxidoreductase, no gene assigned.
- H2O + alpha-N-Peptidyl-L-glutamine ⇌ NH3 + alpha-N-Peptidyl-L-glutamate in the cytosol. alpha-N-Peptidyl-L-glutamine amidohydrolase, no gene assigned.
- Diphosphate + 2,4-Dioxotetrahydropyrimidine D-ribonucleotide ⇌ prpp + 5,6-dihydrouracil in the cytosol. 2,4-Dioxotetrahydropyrimidine-nucleotide:pyrophosphate, no gene assigned.
- 2 H2O + 4 ATP C10H12N5O13P3 + cit + 2 N6-Acetyl-N6-hydroxylysine ⇌ 4 Phosphate + 4 ADP C10H12N5O10P2 + Aerobactin minus Fe3 in the cytosol. citrate:N6-acetyl-N6-hydroxy-L-lysine ligase (ADP-forming), no gene assigned.
- ATP C10H12N5O13P3 + [RNA polymerase] ⇌ ADP C10H12N5O10P2 + Phospho-[DNA-directed RNA polymerase] in the cytosol. ATP:[DNA-directed RNA polymerase] phosphotransferase, no gene assigned.
- NADP+ + Benzyl (2R,3S)-2-methyl-3-hydroxybutanoate ⇌ H+ + NADPH + Benzyl 2-methyl-3-oxobutanoate in the cytosol. benzyl-(2R,3S)-2-methyl-3-hydroxybutanoate:NADP+ 3-oxidoreductase, no gene assigned.
- NADP+ + Diethyl (2R,3R)-2-methyl-3-hydroxysuccinate ⇌ H+ + NADPH + Diethyl oxalpropionate in the cytosol. diethyl-(2R,3R)-2-methyl-3-hydroxysuccinate:NADP+ 3-oxidoreductase, no gene assigned.
- ATP C10H12N5O13P3 + Guanidinoethyl methyl phosphate ⇌ ADP C10H12N5O10P2 + N'-Phosphoguanidinoethyl methyl phosphate in the cytosol. ATP:guanidinoethyyl-methyl-phosphate phosphotransferase, no gene assigned.
- Heparosan-N-sulfate D-glucuronate ⇌ Heparosan-N-sulfate L-iduronate in the cytosol. Heparosan-N-sulfate D-glucuronate glucurono-5-epimerase, no gene assigned.
- ATP C10H12N5O13P3 + [Isocitrate dehydrogenase (NADP+)] ⇌ ADP C10H12N5O10P2 + [Isocitrate dehydrogenase (NADP+)] phosphate in the cytosol. ATP:[isocitrate dehydrogenase (NADP+)] phosphotransferase, no gene assigned.
- ATP C10H12N5O13P3 + Low-density lipoprotein L-serine ⇌ ADP C10H12N5O10P2 + Low-density lipoprotein O-phospho-L-serine in the cytosol. ATP:2,3,2',3'-tetrakis(3-hydroxytetradecanoyl)-D-glucosaminyl-beta-, no gene assigned.
- NAD+ + Vomifoliol ⇌ H+ + NADH + Dehydrovomifoliol in the cytosol. vomifoliol:NAD+ oxidoreductase, no gene assigned.
- (R)-3-Hydroxydecanoyl-[acyl-carrier protein] ⇌ H2O + cis-3-Decenoyl-[acyl-carrier protein] in the cytosol. (3R)-3-Hydroxydecanoyl-[acyl-carrier protein] hydro-lyase, no gene assigned.
- H2O + NADP+ + 4-Carboxy-2-hydroxymuconate semialdehyde ⇌ H+ + NADPH + 4-Carboxy-2-hydroxy-cis,cis-muconate in the cytosol. 4-Carboxy-2-hydroxy-cis,cis-muconate-6-semialdehyde:NADP+, no gene assigned.
- Variant-surface-glycoprotein 1,2-dimyristyl-sn-phosphatidylinositol ⇌ Soluble variant-surface-glycoprotein + 1,2-Dimyristyl-sn-glycerol in the cytosol. Variant-surface-glycoprotein-1,2-didecanoyl-sn-phosphatidyl-inositol, no gene assigned.
- h2o2 + 1,2-Bis(3,4-dimethoxyphenyl)propane-1,3-diol ⇌ H2O + Veratraldehyde + 1-(3,4-Dimethoxyphenyl)ethane-1,2-diol in the cytosol. 1,2-bis(3,4-dimethoxyphenyl)propane-1,3-diol:hydrogen-peroxide, no gene assigned.
- R-3-hydroxypalmitoyl-acyl-carrierprotein- ⇌ H2O + 2-Hexadecenoyl-[acyl-carrier protein] in the cytosol. (3R)-3-Hydroxypalmitoyl-[acyl-carrier protein] hydro-lyase, no gene assigned.
- O2 + H+ + NADH + 4,4-Dimethyl-5alpha-cholest-7-en-3beta-ol ⇌ H2O + NAD+ + 4beta-Hydroxymethyl-4alpha-methyl-5alpha-cholest-7-en-3beta-ol in the cytosol. 4,4-Dimethyl-5alpha-cholest-7-en-3beta-ol,hydrogen-donor:oxygen, no gene assigned.
- O2 + H+ + NADH + 4beta-Hydroxymethyl-4alpha-methyl-5alpha-cholest-7-en-3beta-ol ⇌ 2 H2O + NAD+ + 3beta-Hydroxy-4beta-methyl-5alpha-cholest-7-ene-4alpha-carbaldehyde in the cytosol. 4,4-dimethyl-5a-cholest-7-en-3b-ol,hydrogen-donor:oxygen, no gene assigned.
- O2 + H+ + NADH + 3beta-Hydroxy-4beta-methyl-5alpha-cholest-7-ene-4alpha-carbaldehyde ⇌ H2O + NAD+ + 3beta-Hydroxy-4beta-methyl-5alpha-cholest-7-ene-4alpha-carboxylate in the cytosol. 3beta-hydroxy-4beta-methyl-5alpha-cholest-7-ene-4alpha-, no gene assigned.
- NAD+ + 3beta-Hydroxy-4beta-methyl-5alpha-cholest-7-ene-4alpha-carboxylate ⇌ CO2 + H+ + NADH + 4alpha-Methyl-5alpha-cholest-7-en-3-one in the cytosol. 3beta-hydroxy-4beta-methyl-5alpha-cholest-7-ene-4alpha-, no gene assigned.
- NADP+ + Lophenol ⇌ H+ + NADPH + 4alpha-Methyl-5alpha-cholest-7-en-3-one in the cytosol. 3-beta-Hydroxy-steroid:NADP+ 3-oxidoreductase, no gene assigned.
- NADP+ + 3beta-Hydroxy-4beta-methyl-5alpha-cholest-7-ene-4alpha-carboxylate ⇌ CO2 + H+ + NADPH + 4alpha-Methyl-5alpha-cholest-7-en-3-one in the cytosol. 3beta-hydroxy-4beta-methyl-5alpha-cholest-7-ene-4alpha-, no gene assigned.
- O2 + H+ + NADPH + 3beta-Hydroxy-4beta-methyl-5alpha-cholest-7-ene-4alpha-carbaldehyde ⇌ H2O + NADP+ + 3beta-Hydroxy-4beta-methyl-5alpha-cholest-7-ene-4alpha-carboxylate in the cytosol. 4,4-dimethyl-5a-cholest-7-en-3b-ol,hydrogen-donor:oxygen, no gene assigned.
- O2 + H+ + NADPH + 4beta-Hydroxymethyl-4alpha-methyl-5alpha-cholest-7-en-3beta-ol ⇌ 2 H2O + NADP+ + 3beta-Hydroxy-4beta-methyl-5alpha-cholest-7-ene-4alpha-carbaldehyde in the cytosol. 4,4-dimethyl-5a-cholest-7-en-3b-ol,hydrogen-donor:oxygen, no gene assigned.
- O2 + H+ + NADPH + 4,4-Dimethyl-5alpha-cholest-7-en-3beta-ol ⇌ H2O + NADP+ + 4beta-Hydroxymethyl-4alpha-methyl-5alpha-cholest-7-en-3beta-ol in the cytosol. 4,4-dimethyl-5a-cholest-7-en-3b-ol,hydrogen-donor:oxygen, no gene assigned.
- O2 + H+ + NADPH + MPTP ⇌ H2O + NADP+ + 1-Methyl-4-phenyl-1,2,3,6-tetrahydropyridine N-oxide in the cytosol. 1-methyl-4-phenyl-1,2,3,6-tetrahydropyridine,NADPH:oxygen, no gene assigned.
- H2O + D-Galactosyl-3-(N-acetyl-beta-D-galactosaminyl)-L-serine ⇌ Protein serine + beta-D-Galactopyranosyl-(1->3)-N-acetyl-D-galactosamine in the cytosol. D-Galactosyl-3-(N-acetyl-beta-D-galactosaminyl)-L-serine, no gene assigned.
- H2O + D-Galactosyl-3-(N-acetyl-beta-D-galactosaminyl)-L-serine ⇌ Protein serine + (Gal)1(GalNAc)1 in the cytosol. R06140, no gene assigned.
- (E)-2-(2-Furyl)-3-(5-nitro-2-furyl)acrylamide ⇌ (Z)-2-(2-Furyl)-3-(5-nitro-2-furyl)acrylamide in the cytosol. (E)-2-(2-Furyl)-3-(5-nitro-2-furyl)acrylamide cis-trans-isomerase, no gene assigned.
- PGA1 ⇌ Prostaglandin C1 in the cytosol. rxn03138, no gene assigned.
- ATP C10H12N5O13P3 + CoA + 3alpha,7alpha,12alpha-Trihydroxy-5beta-cholestanoate ⇌ Diphosphate + AMP C10H12N5O7P + 3alpha,7alpha,12alpha-Trihydroxy-5beta-cholestanoyl-CoA in the cytosol. 3alpha,7alpha,12alpha-Trihydroxy-5beta-cholestanate:CoA ligase, no gene assigned.
- FAD + 3alpha,7alpha,12alpha-Trihydroxy-5beta-cholestanoyl-CoA ⇌ FADH2 + 3alpha,7alpha,12alpha-Trihydroxy-5beta-cholest-24-enoyl-CoA in the cytosol. rxn03148, no gene assigned.
- S-Acetylphosphopantetheine + Deacetyl-[citrate-oxaloacetate-lyase((pro-3S)-CH2COO-->acetate)] ⇌ Pantetheine 4'-phosphate + [Citrate-oxaloacetate-lyase((pro-3S)-CH2COO-->acetate)] in the cytosol. S-Acetylphosphopantetheine:deacetyl-[citrate-oxaloacetate-, no gene assigned.
- ATP C10H12N5O13P3 + Dephospho-[[hydroxymethylglutaryl-CoA reductase (NADPH)]kinase] ⇌ ADP C10H12N5O10P2 + [[Hydroxymethylglutaryl-CoA reductase (NADPH)]kinase] in the cytosol. ATP:dephopho-[[hydroxymethylglutaryl-CoA reductase (NADPH)] kinase], no gene assigned.
- O2 + 5-Amino-4-chloro-2-(2,3-dihydroxyphenyl)-3(2H)-pyridazinone ⇌ 5-Amino-4-chloro-2-(2-hydroxymuconoyl)-3(2H)-pyridazinone in the cytosol. 5-Amino-4-chloro-2-(2,3-dihydroxyphenyl)-3(2H)-pyridazinone, no gene assigned.
- H2O + (5Z,9E,14Z)-(8xi,11R,12S)-11,12-epoxy-8-hydroxyicosa-5,9,14-trienoate ⇌ (5Z,9E,12S,14Z)-8,11,12-trihydroxyicosa-5,9,14-trienoate in the cytosol. (5Z,9E,14Z)-(8xi,11R,12S)-11,12-Epoxy-8-hydroxyicosa-5,9,14-, no gene assigned.
- H2O + UDPMurAc(oyl-L-Ala-D-gamma-Glu-L-Lys-D-Ala-D-Ala) ⇌ D-Alanine + UDP-N-acetylmuramoyl-L-alanyl-D-glutamyl-L-lysyl-D-alanine in the cytosol. rxn06744, no gene assigned.
- L-Glutamine + D-Alanine ⇌ NH3 + gamma-L-Glutamyl-D-alanine in the cytosol. L-Glutamine:D-alanine gamma-glutamyltransferase, no gene assigned.
- H2O + UDP-N-acetylmuramoyl-L-alanyl-D-glutamyl-meso-2,6-diaminopimeloyl-D-alanyl-D-alanine ⇌ D-Alanine + um4p in the cytosol. UDP-N-acetylmuramoyl-L-alanyl-D-glutamyl-6-carboxy-L-lysyl-D-alanyl-D-alanine carboxypeptidase, no gene assigned.
- 20-OH-LTB4 ⇌ 20-COOH-LTB4 in the cytosol. rxn03163, no gene assigned.
- NADP+ + (+/-)-Dihydrobunolol ⇌ H+ + NADPH + (+/-)-Bunolol in the cytosol. (+/-)-5-[(tert-Butylamino)-2'-hydroxypropoxyl]-1,2,3,4-tetrahydro-1-, no gene assigned.
- 2 H2O + ahdt ⇌ 2 Phosphate + mpt in the cytosol. rxn03172, no gene assigned.
- H2O + 1-(4-Amino-2-methylpyrimid-5-ylmethyl)-3-(beta-hydroxyethyl)-2- methylpyridinium bromide ⇌ NH3 + 1-(4-Hydroxy-2-methylpyrimid-5-ylmethyl)-3-(beta-hydroxyethyl)-2- methylpyridinium bromide in the cytosol. 1-(4-Amino-2-methylpyrimid-5-ylmethyl)-3-(beta-hydroxyethyl)-2-, no gene assigned.
- NADPH + 24,25-Dihydrolanosterol ⇌ NADP+ + 4alpha-Methylcholesta-8-en-3beta-ol in the cytosol. rxn03191, no gene assigned.
- 1-Alkyl-2-arachidonyl-sn-glycero-3-phosphocholine + 1-Radyl-2-lyso-sn-glycero-3-phosphoethanolamine ⇌ 1-alkyl 2-lysoglycerol 3-phosphocholine + 1-Alkyl-2-arachidonyl-sn-glycero-3-phosphoethanolamine in the cytosol. 1-Organyl-2-arachidonyl-sn-glycero-3-phosphocholine:1-organyl-2-, no gene assigned.
- 1-alkyl 2-acylglycerol 3-phosphocholine + 1-Radyl-2-lyso-sn-glycero-3-phosphoethanolamine ⇌ 1-alkyl 2-lysoglycerol 3-phosphocholine + 1-Alkyl-2-acylglycerophosphoethanolamine in the cytosol. 1-Organyl-2-acyl-sn-glycero-3-phosphocholine:1-organyl-2-lyso-sn-, no gene assigned.
- 2-Acetyl-1-alkyl-sn-glycero-3-phosphocholine + 1-Radyl-2-acyl-sn-glycero-3-phospholipid ⇌ 1-alkyl 2-lysoglycerol 3-phosphocholine + 1-Radyl-2-acetyl-sn-glycero-3-phospholipid in the cytosol. 1-Alkyl-2-acyl-sn-glycero-3-phosphocholine:1-organyl-2-lyso-sn-, no gene assigned.
- (2S)-2-Methylacyl-CoA ⇌ (2R)-2-Methylacyl-CoA in the cytosol. (2S)-2-Methylacyl-CoA 2-epimerase, no gene assigned.
- UTP C9H11N2O15P3 + [Protein-PII] ⇌ Diphosphate + Uridylyl-[protein-PII] in the cytosol. UTP:[protein-PII] uridylyltransferase, no gene assigned.
- L-Lysine 1,6-lactam ⇌ D-2-Amino-hexano-6-lactam in the cytosol. L-2-Amino-hexano-6-lactam racemase, no gene assigned.
- H2O + ATP C10H12N5O13P3 + Selenomethionine ⇌ Phosphate + Diphosphate + Se-Adenosylselenomethionine in the cytosol. ATP:L-methione S-adenosyltransferase, no gene assigned.
- Se-Adenosylselenomethionine + R ⇌ Se-Adenosylselenohomocysteine + CH3-R in the cytosol. rxn06818, no gene assigned.
- Selenomethionine ⇌ Selenomethionine se-oxide in the cytosol. rxn03266, no gene assigned.
- 4-Carboxy-4-hydroxy-2-oxoadipate ⇌ H2O + 4-Carboxy-2-oxo-3-hexenedioate in the cytosol. 4-Carboxy-4-hydroxy-2-oxoadipate hydro-lyase, no gene assigned.
- O2 + H+ + NADPH + 5-Cholestene ⇌ H2O + NADP+ + 5,6beta-Epoxy-5beta-cholestane in the cytosol. rxn03277, no gene assigned.
- H2O + 5,6beta-Epoxy-5beta-cholestane ⇌ 5alpha-Cholestan-5alpha,6beta-diol in the cytosol. rxn11622, no gene assigned.
- H2O + 5,6alpha-Epoxy-5alpha-cholestane ⇌ 5alpha-Cholestan-5alpha,6beta-diol in the cytosol. rxn11623, no gene assigned.
- O2 + H+ + NADPH + 5-Cholestene ⇌ H2O + NADP+ + 5,6alpha-Epoxy-5alpha-cholestane in the cytosol. rxn11621, no gene assigned.
- NAD+ + 3alpha,7alpha,26-Trihydroxy-5beta-cholestane ⇌ H+ + NADH + 3alpha,7alpha-Dihydroxy-5beta-cholestan-26-al in the cytosol. rxn03282, no gene assigned.
- H2O + NAD+ + 3alpha,7alpha-Dihydroxy-5beta-cholestan-26-al ⇌ H+ + NADH + 3alpha,7alpha-Dihydroxy-5beta-cholestanate in the cytosol. 3alpha,7alpha-Dihydroxy-5beta-cholestan-26-al:NAD+ oxidoreductase, no gene assigned.
- NAD+ + Homoisocitrate ⇌ H+ + NADH + Oxaloglutarate in the cytosol. (1R,2S)-1-hydroxybutane-1,2,4-tricarboxylate:NAD+ oxidoreductase, no gene assigned.
- Oxaloglutarate ⇌ CO2 + 2-Oxoadipate in the cytosol. non-enzymatic reaction, mitochondrial, no gene assigned.
- H+ + NADH + 2-Oxoadipate ⇌ NAD+ + 2-Hydroxyadipate in the cytosol. rxn01417, no gene assigned.
- 4-(2-Amino-5-hydroxyphenyl)-2,4-dioxobutanoate ⇌ H2O + 6-Hydroxykynurenate in the cytosol. rxn03363, no gene assigned.
- 6 NH3 + Cobyrinate + appl ⇌ 7 H2O + cbi in the cytosol. rxn03385, no gene assigned.
- O2 + NADPH + 2-Hexaprenylphenol ⇌ H2O + NADP+ + 2-Hexaprenyl-6-hydroxyphenol in the cytosol. rxn03388, no gene assigned.
- H2O + NAD+ + 3-Methylimidazole acetaldehyde ⇌ H+ + NADH + 3-Methylimidazoleacetic acid in the cytosol. R04996, no gene assigned.
- 4-Hydroxy-L-threonine ⇌ CO2 + 3-Aminopropane-1,2-diol in the cytosol. rxn03447, no gene assigned.
- NADPH + Cytochrome P-450 oxidized form ⇌ H+ + NADP+ + Cytochrome P-450 reduced form in the cytosol. rxn06853, no gene assigned.
- O2 + H+ + NADH + Quinolin-4-ol ⇌ H2O + NAD+ + Quinoline-3,4-diol in the cytosol. quinolin-4(1H)-one,NADH:oxygen oxidoreductase (3-oxygenating), no gene assigned.
- O2 + H+ + NADH + 2-Quinolone ⇌ NAD+ + 2,5,6-Trihydroxy-5,6-dihydroquinoline in the cytosol. quinolin-2-ol, NADH:oxygen oxidoreductase (5,6-hydroxylating), no gene assigned.
- O2 + H+ + NADH + 2-Quinolone ⇌ H2O + NAD+ + Quinolin-2,8-diol in the cytosol. Quinolin-2-ol,NADH:oxygen oxidoreductase (8-hydroxylating), no gene assigned.
- Hydroxycinnamoyl-CoA + Anthocyanidin-3,5-diglucoside ⇌ CoA + Anthocyanidin 3-glucoside-5-hydroxycinnamoylglucoside in the cytosol. Hydroxycinnamoyl-CoA:anthocyanidin 3,5-diglucoside, no gene assigned.
- Carboxyphosphonoenolpyruvate ⇌ CO2 + (Hydroxyphosphinyl)pyruvate in the cytosol. 1-Carboxyvinyl carboxyphosphonate phosphorylmutase (decarboxylating), no gene assigned.
- H2O + Lacto-N-tetraose ⇌ Lacto-N-biose + LACT in the cytosol. Oligosaccharide lacto-N-biosylhydrolase, no gene assigned.
- H2O + Phthalylamide ⇌ Phthalate + Substituted amine in the cytosol. Phthalyl-amide amidohydrolase, no gene assigned.
- 2 H2O + Methylenediurea ⇌ CO2 + 2 NH3 + N-(Hydroxymethyl)urea in the cytosol. Methylenediurea aminohydrolase, no gene assigned.
- H2O + N-(Aminomethyl)urea ⇌ NH3 + N-(Hydroxymethyl)urea in the cytosol. N-(Aminomethyl)urea aminohydrolase, no gene assigned.
- H2O + Methylenediurea ⇌ NH3 + N-(Carboxyaminomethyl)urea in the cytosol. Methylenediurea aminohydrolase, no gene assigned.
- N-(Carboxyaminomethyl)urea ⇌ CO2 + N-(Aminomethyl)urea in the cytosol. N-(Carboxyaminomethyl)urea aminohydrolase, no gene assigned.
- 2-Aryl-2-methylmalonate ⇌ CO2 + 2-Arylpropionate in the cytosol. 2-Aryl-2-methylmalonate carboxy-lyase, no gene assigned.
- 16-alpha-Hydroxypregnenolone ⇌ H2O + 16,17-Didehydropregnenolone in the cytosol. 16-alpha-Hydroxypregnenolone hydro-lyase, no gene assigned.
- [Protein]-L-serine ⇌ [Protein]-D-serine in the cytosol. [Protein]-L-serine epimerase, no gene assigned.
- H2O + NADP+ + Pyrogallol ⇌ O2 + H+ + NADPH + Resorcin in the cytosol. rxn03564, no gene assigned.
- NAD+ + cis-1,2-Dihydroxy-1,2-dihydrodibenzothiophene ⇌ H+ + NADH + 1,2-Dihydroxydibenzothiophene in the cytosol. cis-1,2-dihydroxy-1,2-dihydrodibenzothiophene:NAD+ oxidoreductase, no gene assigned.
- NAD+ + (1S,3R,4S)-3,4-Dihydroxycyclohexane-1-carboxylate ⇌ H+ + NADH + (1S,4S)-4-Hydroxy-3-oxocyclohexane-1-carboxylate in the cytosol. (1S,3R,4S)-3,4-Dihydroxycyclohexane-1-carboxylate:NAD+, no gene assigned.
- H2O + Ethylenzene ⇌ 2 H+ + 1-Phenylethanol in the cytosol. rxn03787, no gene assigned.
- dTDP-4-oxo-2,6-dideoxy-alpha-D-glucose ⇌ dTDP-4-oxo-2,6-dideoxy-L-glucose in the cytosol. rxn03816, no gene assigned.
- CO2 ⇌ 3-Isochromanone in the cytosol. rxn06931, no gene assigned.
- NH3 + chor ⇌ H2O + 4-amino-4-deoxychorismate in the cytosol. PABB, no gene assigned.
- H2O + 6-Hydroxycyclohex-1-enecarbonyl-CoA ⇌ 2,6-Dihydroxycyclohexane-1-carboxyl-CoA in the cytosol. rxn03881, no gene assigned.
- Diphosphate + All-trans-Octaprenyl diphosphate ⇌ ipdp + all-trans-Heptaprenyl diphosphate in the cytosol. rxn12008, no gene assigned.
- ipdp + all-trans-Hexaprenyl diphosphate ⇌ Diphosphate + all-trans-Heptaprenyl diphosphate in the cytosol. trans-hexaprenyltranstransferase, no gene assigned.
- ipdp + pendp ⇌ Diphosphate + all-trans-Hexaprenyl diphosphate in the cytosol. PPTT, no gene assigned.
- ipdp + All-trans-Octaprenyl diphosphate ⇌ Diphosphate + Solanesyl diphosphate in the cytosol. (E)-octaprenyl-diphosphate:isopentenyl-diphosphate, no gene assigned.
- ipdp + Solanesyl diphosphate ⇌ Diphosphate + (2E,6E,10E,14E,18E,22E,26E,30E,34E)-3,7,11,15,19,23,27,31,35,39-decamethyltetraconta-2,6,10,14,18,22,26,30,34,38-decaen-1-yl diphosphate in the cytosol. (E)-nonaprenyl-diphosphate:isopentenyl-diphosphatenonaprenyltranstransferase, no gene assigned.
- ipdp + all trans Decaprenyl diphosphate ⇌ Diphosphate + Undecaprenyl diphosphate in the cytosol. di-trans,poly-cis-decaprenyl-diphosphate:isopentenyl-diphosphate, no gene assigned.
- Undecaprenyl-diphospho-N-acetylmuramoyl-(N-acetylglucosamine)-L-alanyl-gamma-D-glutamyl-L-lysyl-D-alanyl-D-alanine ⇌ Undecaprenyl diphosphate in the cytosol. rxn07070, no gene assigned.
- ipdp + poly-cis-Polyprenyl diphosphate ⇌ Diphosphate + poly-cis-Polyprenyl diphosphate longer by one C5 unit in the cytosol. poly-cis-Polyprenyl-diphosphate:isopentenyl-diphosphate, no gene assigned.
- ipdp + Trans,trans,cis-Geranylgeranyl diphosphate ⇌ Diphosphate + ditrans,dicis-Pentaprenyl diphosphate in the cytosol. trans,trans,cis-geranylgeranyl-diphosphate:isopentenyl-diphosphategeranylgeranylcistransferase, no gene assigned.
- ipdp + ditrans,dicis-Pentaprenyl diphosphate ⇌ Diphosphate + ditrans,tricis-Hexaprenyl diphosphate in the cytosol. ditrans,dicis-pentaprenyl-diphosphate:isopentenyl-diphosphatepentaprenylcistransferase, no gene assigned.
- ipdp + ditrans,tricis-Hexaprenyl diphosphate ⇌ Diphosphate + ditrans,tetracis-Heptaprenyl diphosphate in the cytosol. ditrans,tricis-hexaprenyl-diphosphate:isopentenyl-diphosphatehexaprenylcistransferase, no gene assigned.
- ipdp + ditrans,tetracis-Heptaprenyl diphosphate ⇌ Diphosphate + ditrans,pentacis-Octaprenyl diphosphate in the cytosol. ditrans,tetracis-heptaprenyl-diphosphate:isopentenyl-diphosphateheptaprenylcistransferase, no gene assigned.
- ipdp + ditrans,pentacis-Octaprenyl diphosphate ⇌ Diphosphate + ditrans,hexacis-Nonaprenyl diphosphate in the cytosol. ditrans,pentacis-octaprenyl-diphosphate:isopentenyl-diphosphateoctaprenylcistransferase, no gene assigned.
- ipdp + ditrans,hexacis-Nonaprenyl diphosphate ⇌ Diphosphate + all trans Decaprenyl diphosphate in the cytosol. ditrans,hexacis-nonaprenyl-diphosphate:isopentenyl-diphosphatenonaprenylcistransferase, no gene assigned.
- 2-Inosose ⇌ H2O + D-2,3-Diketo 4-deoxy-epi-inositol in the cytosol. R05659, no gene assigned.
- NAD+ + Sulcatol ⇌ H+ + NADH + Sulcatone in the cytosol. Sulcatol:NAD+ oxidoreductase, no gene assigned.
- NADP+ + 1,5-Anhydroglucitol ⇌ H+ + NADPH + 1,5-Anhydro-D-fructose in the cytosol. 1,5-Anhydro-D-glucitol:NADP oxidoreductase, no gene assigned.
- NADP+ + Isoamyl alcohol ⇌ H+ + NADPH + 3-Methylbutanal in the cytosol. 3-Methylbutanol:NADP oxidoreductase, no gene assigned.
- NADP+ + Sl L c ⇌ H+ + NADPH + 3-Sulfopyruvate in the cytosol. (R)-2-Hydroxyacid:NADP+ oxidoreductase, no gene assigned.
- H+ + NADH + 3-Sulfopyruvate ⇌ NAD+ + 3-Sulfolactate in the cytosol. 3-sulfolactate:NAD+ oxidoreductase, no gene assigned.
- O2 + H+ + NADPH + 7-O-Methylluteone ⇌ H2O + NADP+ + Dihydrofurano derivative in the cytosol. 7-O-methylluteone:O2 oxidoreductase, no gene assigned.
- H2O + NAD+ + ppt ⇌ Phosphate + H+ + NADH in the cytosol. phosphonate:NAD+ oxidoreductase, no gene assigned.
- H2O + Diphospho-myo-inositol polyphosphate ⇌ Phosphate + myo-Inositol polyphosphate in the cytosol. diphospho-myo-inositol-polyphosphate diphosphohydrolase, no gene assigned.
- O2 + 3-(4-Hydroxyphenyl)pyruvate ⇌ CO2 + 4-Hydroxymandelate in the cytosol. 4-hydroxyphenylpyruvate:oxygen oxidoreductase (decarboxylating), no gene assigned.